ecModel (SysBioChalmers/EnzymeConstrained_humanModels): Fatty acid oxidation (part 3 of 7)
Organism: Homo sapiens
1025 reactions and 57 genes.

reaction | equation | compartment | EC | gene rule | PMID
arm_r0652_REV: Trans-Tetradec-2-Enoyl Coenzyme A Reductase (reversible) (arm) | (2E)-tetradecenoyl-CoA + H+ + NADPH -> pmet_r0652_REV | mitochondria | - | PECR or MECR | -
r0652_REVNo1: Trans-Tetradec-2-Enoyl Coenzyme A Reductase (reversible) (No1) | 8.7627e-05 prot_Q9BY49 [extracellular] + pmet_r0652_REV [mitochondria] -> myristoyl-CoA [mitochondria] + NADP+ [mitochondria] | several | - | PECR | -
arm_r1449: Acyl-CoA Oxidase (arm) | myristoyl-CoA + ubiquinone -> pmet_r1449 | mitochondria | - | ACOX3 or ACOX1 | -
r1449No1: Acyl-CoA Oxidase (No1) | 12.8601 prot_O15254 [extracellular] + pmet_r1449 [mitochondria] -> (2E)-tetradecenoyl-CoA [mitochondria] + ubiquinol [mitochondria] | several | - | ACOX3 | -
r1449No2: Acyl-CoA Oxidase (No2) | 12.8601 prot_Q15067 [extracellular] + pmet_r1449 [mitochondria] -> (2E)-tetradecenoyl-CoA [mitochondria] + ubiquinol [mitochondria] | several | - | ACOX1 | -
FAOXC14C12mNo1: Fatty Acid Beta Oxidation (C14->C12), Mitochondrial (No1) | CoA [mitochondria] + FAD [mitochondria] + H2O [mitochondria] + myristoyl-CoA [mitochondria] + NAD+ [mitochondria] + 6.825e-06 prot_P49748 [extracellular] + 6.825e-06 prot_P40939 [extracellular] + 6.825e-06 prot_P55084 [extracellular] -> acetyl-CoA [mitochondria] + FADH2 [mitochondria] + H+ [mitochondria] + lauroyl-CoA [mitochondria] + NADH [mitochondria] | several | - | ACADVL and HADHA and HADHB | -
arm_r0638: Trans-Dodec-2-Enoyl Coenzyme A Reductase (arm) | lauroyl-CoA + NADP+ -> pmet_r0638 | mitochondria | - | PECR or MECR | -
r0638No1: Trans-Dodec-2-Enoyl Coenzyme A Reductase (No1) | 8.7627e-05 prot_Q9BY49 [extracellular] + pmet_r0638 [mitochondria] -> (2E)-dodecenoyl-CoA [mitochondria] + H+ [mitochondria] + NADPH [mitochondria] | several | - | PECR | -
arm_r0638_REV: Trans-Dodec-2-Enoyl Coenzyme A Reductase (reversible) (arm) | (2E)-dodecenoyl-CoA + H+ + NADPH -> pmet_r0638_REV | mitochondria | - | PECR or MECR | -
r0638_REVNo1: Trans-Dodec-2-Enoyl Coenzyme A Reductase (reversible) (No1) | 8.7627e-05 prot_Q9BY49 [extracellular] + pmet_r0638_REV [mitochondria] -> lauroyl-CoA [mitochondria] + NADP+ [mitochondria] | several | - | PECR | -
arm_r1447: Acyl-CoA Oxidase (arm) | lauroyl-CoA + ubiquinone -> pmet_r1447 | mitochondria | - | ACOX3 or ACOX1 | -
r1447No1: Acyl-CoA Oxidase (No1) | 12.8601 prot_O15254 [extracellular] + pmet_r1447 [mitochondria] -> (2E)-dodecenoyl-CoA [mitochondria] + ubiquinol [mitochondria] | several | - | ACOX3 | -
r1447No2: Acyl-CoA Oxidase (No2) | 12.8601 prot_Q15067 [extracellular] + pmet_r1447 [mitochondria] -> (2E)-dodecenoyl-CoA [mitochondria] + ubiquinol [mitochondria] | several | - | ACOX1 | -
FAOXC12C10mNo1: Fatty Acid Beta Oxidation (C12->C10), Mitochondrial (No1) | CoA [mitochondria] + FAD [mitochondria] + H2O [mitochondria] + lauroyl-CoA [mitochondria] + NAD+ [mitochondria] + 1.5288e-07 prot_P11310 [extracellular] + 1.5288e-07 prot_P30084 [extracellular] + 1.5288e-07 prot_Q16836 [extracellular] + 1.5288e-07 prot_P42765 [extracellular] -> acetyl-CoA [mitochondria] + decanoyl-CoA [mitochondria] + FADH2 [mitochondria] + H+ [mitochondria] + NADH [mitochondria] | several | - | ACADM and ECHS1 and HADH and ACAA2 | -
arm_r0735: Trans-Dec-2-Enoyl Coenzyme A Reductase (arm) | decanoyl-CoA + NADP+ -> pmet_r0735 | mitochondria | - | PECR or MECR | -
r0735No1: Trans-Dec-2-Enoyl Coenzyme A Reductase (No1) | 8.7627e-05 prot_Q9BY49 [extracellular] + pmet_r0735 [mitochondria] -> (2E)-decenoyl-CoA [mitochondria] + H+ [mitochondria] + NADPH [mitochondria] | several | - | PECR | -
FAOXC101C8mNo1: Fatty Acid Beta Oxidation (C10:1->C8), Mitochondrial (No1) | (2E)-decenoyl-CoA [mitochondria] + CoA [mitochondria] + H2O [mitochondria] + NAD+ [mitochondria] + 1.5288e-07 prot_P30084 [extracellular] + 1.5288e-07 prot_Q16836 [extracellular] + 1.5288e-07 prot_P42765 [extracellular] -> acetyl-CoA [mitochondria] + H+ [mitochondria] + NADH [mitochondria] + octanoyl-CoA [mitochondria] | several | - | ECHS1 and HADH and ACAA2 | -
arm_r0735_REV: Trans-Dec-2-Enoyl Coenzyme A Reductase (reversible) (arm) | (2E)-decenoyl-CoA + H+ + NADPH -> pmet_r0735_REV | mitochondria | - | PECR or MECR | -
r0735_REVNo1: Trans-Dec-2-Enoyl Coenzyme A Reductase (reversible) (No1) | 8.7627e-05 prot_Q9BY49 [extracellular] + pmet_r0735_REV [mitochondria] -> decanoyl-CoA [mitochondria] + NADP+ [mitochondria] | several | - | PECR | -
arm_r1451: Acyl-CoA Oxidase (arm) | decanoyl-CoA + ubiquinone -> pmet_r1451 | mitochondria | - | ACOX3 or ACOX1 | -
r1451No1: Acyl-CoA Oxidase (No1) | 0.00018155 prot_O15254 [extracellular] + pmet_r1451 [mitochondria] -> (2E)-decenoyl-CoA [mitochondria] + ubiquinol [mitochondria] | several | - | ACOX3 | -
r1451No2: Acyl-CoA Oxidase (No2) | 0.00018155 prot_Q15067 [extracellular] + pmet_r1451 [mitochondria] -> (2E)-decenoyl-CoA [mitochondria] + ubiquinol [mitochondria] | several | - | ACOX1 | -
FAOXC10C10OHmNo1: Fatty Acid Beta Oxidation (C10->Ohc10), Mitochondrial (No1) | decanoyl-CoA [mitochondria] + FAD [mitochondria] + H2O [mitochondria] + 2.3742e-05 prot_P11310 [extracellular] + 2.3742e-05 prot_P30084 [extracellular] -> (S)-hydroxydecanoyl-CoA [mitochondria] + FADH2 [mitochondria] | several | - | ACADM and ECHS1 | -
FAOXC10C8mNo1: Fatty Acid Beta Oxidation (C10->C8), Mitochondrial (No1) | CoA [mitochondria] + decanoyl-CoA [mitochondria] + FAD [mitochondria] + H2O [mitochondria] + NAD+ [mitochondria] + 1.5288e-07 prot_P11310 [extracellular] + 1.5288e-07 prot_P30084 [extracellular] + 1.5288e-07 prot_Q16836 [extracellular] + 1.5288e-07 prot_P42765 [extracellular] -> acetyl-CoA [mitochondria] + FADH2 [mitochondria] + H+ [mitochondria] + NADH [mitochondria] + octanoyl-CoA [mitochondria] | several | - | ACADM and ECHS1 and HADH and ACAA2 | -
r0735_REVNo2: Trans-Dec-2-Enoyl Coenzyme A Reductase (reversible) (No2) | 0.0016244 prot_Q9BV79 [extracellular] + pmet_r0735_REV [mitochondria] -> decanoyl-CoA [mitochondria] + NADP+ [mitochondria] | several | - | MECR | -
r0735No2: Trans-Dec-2-Enoyl Coenzyme A Reductase (No2) | 2.9301e-06 prot_Q9BV79 [extracellular] + pmet_r0735 [mitochondria] -> (2E)-decenoyl-CoA [mitochondria] + H+ [mitochondria] + NADPH [mitochondria] | several | - | MECR | -
FAOXC12C12OHmNo1: Fatty Acid Beta Oxidation (C12->Ohc12), Mitochondrial (No1) | FAD [mitochondria] + H2O [mitochondria] + lauroyl-CoA [mitochondria] + 1.4468e-05 prot_P11310 [extracellular] + 1.4468e-05 prot_P30084 [extracellular] -> (S)-3-hydroxydodecanoyl-CoA [mitochondria] + FADH2 [mitochondria] | several | - | ACADM and ECHS1 | -
r0638_REVNo2: Trans-Dodec-2-Enoyl Coenzyme A Reductase (reversible) (No2) | 0.0016244 prot_Q9BV79 [extracellular] + pmet_r0638_REV [mitochondria] -> lauroyl-CoA [mitochondria] + NADP+ [mitochondria] | several | - | MECR | -
r0638No2: Trans-Dodec-2-Enoyl Coenzyme A Reductase (No2) | 2.9301e-06 prot_Q9BV79 [extracellular] + pmet_r0638 [mitochondria] -> (2E)-dodecenoyl-CoA [mitochondria] + H+ [mitochondria] + NADPH [mitochondria] | several | - | MECR | -
FAOXC14C14OHmNo1: Fatty Acid Beta Oxidation (C14->C14Oh), Mitochondrial (No1) | FAD [mitochondria] + H2O [mitochondria] + myristoyl-CoA [mitochondria] + 2.3837e-06 prot_P49748 [extracellular] + 2.3837e-06 prot_P40939 [extracellular] -> (S)-3-hydroxytetradecanoyl-CoA [mitochondria] + FADH2 [mitochondria] | several | - | ACADVL and HADHA | -
TTDCPT2_REVNo1: Carnitine Transferase (reversible) (No1) | L-carnitine [mitochondria] + myristoyl-CoA [mitochondria] + 0.0057438 prot_P23786 [extracellular] -> CoA [mitochondria] + tetradecenoylcarnitine(5) [mitochondria] | several | - | CPT2 | -
TTDCPT2No1: Carnitine Transferase (No1) | CoA [mitochondria] + tetradecenoylcarnitine(5) [mitochondria] + 0.0057438 prot_P23786 [extracellular] -> L-carnitine [mitochondria] + myristoyl-CoA [mitochondria] | several | - | CPT2 | -
C181CPT2_REVNo1: Transport of Octadecenoyl Coenzyme A into Mitochondrial Matrix (reversible) (No1) | L-carnitine [mitochondria] + oleoyl-CoA [mitochondria] + 0.0057438 prot_P23786 [extracellular] -> CoA [mitochondria] + octadecenoylcarnitine(5) [mitochondria] | several | - | CPT2 | -
C181CPT2No1: Transport of Octadecenoyl Coenzyme A into Mitochondrial Matrix (No1) | CoA [mitochondria] + octadecenoylcarnitine(5) [mitochondria] + 0.0057438 prot_P23786 [extracellular] -> L-carnitine [mitochondria] + oleoyl-CoA [mitochondria] | several | - | CPT2 | -
ELAIDCPT2_REVNo1: Carnitine Transferase (reversible) (No1) | (2E)-octadecenoyl-CoA [mitochondria] + L-carnitine [mitochondria] + 0.0057438 prot_P23786 [extracellular] -> (9E)-octadecenoylcarnitine [mitochondria] + CoA [mitochondria] | several | - | CPT2 | -
ELAIDCPT2No1: Carnitine Transferase (No1) | (9E)-octadecenoylcarnitine [mitochondria] + CoA [mitochondria] + 0.0057438 prot_P23786 [extracellular] -> (2E)-octadecenoyl-CoA [mitochondria] + L-carnitine [mitochondria] | several | - | CPT2 | -
arm_FAOXC1811601m: Beta Oxidation Fatty Acid (arm) | (2E)-octadecenoyl-CoA + 5 CoA + 4 FAD + 5 H2O + 5 NAD+ -> pmet_FAOXC1811601m | mitochondria | - | ACADM or ACADS | -
FAOXC1811601mNo1: Beta Oxidation Fatty Acid (No1) | 1.4468e-05 prot_P11310 [extracellular] + pmet_FAOXC1811601m [mitochondria] -> 5 acetyl-CoA [mitochondria] + 4 FADH2 [mitochondria] + 5 H+ [mitochondria] + 5 NADH [mitochondria] + octanoyl-CoA [mitochondria] | several | - | ACADM | -
FAOXC1811601mNo2: Beta Oxidation Fatty Acid (No2) | 6.825e-06 prot_P16219 [extracellular] + pmet_FAOXC1811601m [mitochondria] -> 5 acetyl-CoA [mitochondria] + 4 FADH2 [mitochondria] + 5 H+ [mitochondria] + 5 NADH [mitochondria] + octanoyl-CoA [mitochondria] | several | - | ACADS | -
LNLNCACPT2_REVNo1: Carnitine Transferase (reversible) (No1) | L-carnitine [mitochondria] + linolenoyl-CoA [mitochondria] + 0.0057438 prot_P23786 [extracellular] -> CoA [mitochondria] + Alpha-Linolenyl Carnitine [mitochondria] | several | - | CPT2 | -
LNLNCACPT2No1: Carnitine Transferase (No1) | CoA [mitochondria] + Alpha-Linolenyl Carnitine [mitochondria] + 0.0057438 prot_P23786 [extracellular] -> L-carnitine [mitochondria] + linolenoyl-CoA [mitochondria] | several | - | CPT2 | -
RTOTAL2CRNCPT2_REVNo1: R Group Transport into the Mitochondria (reversible) (No1) | L-carnitine [mitochondria] + R Total 2 Coenzyme A [mitochondria] + 0.0057438 prot_P23786 [extracellular] -> CoA [mitochondria] + R Total 2 Carnitine [mitochondria] | several | - | CPT2 | -
RTOTAL2CRNCPT2No1: R Group Transport into the Mitochondria (No1) | CoA [mitochondria] + R Total 2 Carnitine [mitochondria] + 0.0057438 prot_P23786 [extracellular] -> L-carnitine [mitochondria] + R Total 2 Coenzyme A [mitochondria] | several | - | CPT2 | -
RTOTAL3CRNCPT2_REVNo1: R Group Transport into the Mitochondria (reversible) (No1) | L-carnitine [mitochondria] + R Total 3 Coenzyme A [mitochondria] + 0.0057438 prot_P23786 [extracellular] -> CoA [mitochondria] + R Total 3 Carnitine [mitochondria] | several | - | CPT2 | -
RTOTAL3CRNCPT2No1: R Group Transport into the Mitochondria (No1) | CoA [mitochondria] + R Total 3 Carnitine [mitochondria] + 0.0057438 prot_P23786 [extracellular] -> L-carnitine [mitochondria] + R Total 3 Coenzyme A [mitochondria] | several | - | CPT2 | -
RTOTALCRNCPT2_REVNo1: R Group Transport into the Mitochondria (reversible) (No1) | L-carnitine [mitochondria] + R Total Coenzyme A [mitochondria] + 0.0057438 prot_P23786 [extracellular] -> CoA [mitochondria] + R Total Carnitine [mitochondria] | several | - | CPT2 | -
RTOTALCRNCPT2No1: R Group Transport into the Mitochondria (No1) | CoA [mitochondria] + R Total Carnitine [mitochondria] + 0.0057438 prot_P23786 [extracellular] -> L-carnitine [mitochondria] + R Total Coenzyme A [mitochondria] | several | - | CPT2 | -
TETPENT3CPT2_REVNo1: Carnitine Transferase (reversible) (No1) | L-carnitine [mitochondria] + (9Z,12Z,15Z,18Z,21Z)-tetracosapentaenoyl-CoA [mitochondria] + 0.0057438 prot_P23786 [extracellular] -> CoA [mitochondria] + (9Z,12Z,15Z,18Z,21Z)-tetracosapentaenoylcarnitine [mitochondria] | several | - | CPT2 | -
TETPENT3CRNt_REV: Transport into the Mitochondria (Carnitine) (reversible) | (9Z,12Z,15Z,18Z,21Z)-tetracosapentaenoylcarnitine [mitochondria] -> (9Z,12Z,15Z,18Z,21Z)-tetracosapentaenoylcarnitine [cytosol] | several | - | SLC25A20 | -
TETPENT3CRNt: Transport into the Mitochondria (Carnitine) | (9Z,12Z,15Z,18Z,21Z)-tetracosapentaenoylcarnitine [cytosol] -> (9Z,12Z,15Z,18Z,21Z)-tetracosapentaenoylcarnitine [mitochondria] | several | - | SLC25A20 | -
TETPENT3CPT2No1: Carnitine Transferase (No1) | CoA [mitochondria] + (9Z,12Z,15Z,18Z,21Z)-tetracosapentaenoylcarnitine [mitochondria] + 0.0057438 prot_P23786 [extracellular] -> L-carnitine [mitochondria] + (9Z,12Z,15Z,18Z,21Z)-tetracosapentaenoyl-CoA [mitochondria] | several | - | CPT2 | -
TETPENT6CPT2_REVNo1: Carnitine Transferase (reversible) (No1) | L-carnitine [mitochondria] + (6Z,9Z,12Z,15Z,18Z)-tetracosapentaenoyl-CoA [mitochondria] + 0.0057438 prot_P23786 [extracellular] -> CoA [mitochondria] + (6Z,9Z,12Z,15Z,18Z)-tetracosapentaenoylcarnitine [mitochondria] | several | - | CPT2 | -
TETPENT6CRNt_REV: Transport into the Mitochondria (Carnitine) (reversible) | (6Z,9Z,12Z,15Z,18Z)-tetracosapentaenoylcarnitine [mitochondria] -> (6Z,9Z,12Z,15Z,18Z)-tetracosapentaenoylcarnitine [cytosol] | several | 3.6.1.15 | SLC25A20 | -
TETPENT6CRNt: Transport into the Mitochondria (Carnitine) | (6Z,9Z,12Z,15Z,18Z)-tetracosapentaenoylcarnitine [cytosol] -> (6Z,9Z,12Z,15Z,18Z)-tetracosapentaenoylcarnitine [mitochondria] | several | 3.6.1.15 | SLC25A20 | -
TETPENT6CPT2No1: Carnitine Transferase (No1) | CoA [mitochondria] + (6Z,9Z,12Z,15Z,18Z)-tetracosapentaenoylcarnitine [mitochondria] + 0.0057438 prot_P23786 [extracellular] -> L-carnitine [mitochondria] + (6Z,9Z,12Z,15Z,18Z)-tetracosapentaenoyl-CoA [mitochondria] | several | - | CPT2 | -
TETTET6CPT2_REVNo1: Carnitine Transferase (reversible) (No1) | L-carnitine [mitochondria] + (9Z,12Z,15Z,18Z)-tetracosatetraenoyl-CoA [mitochondria] + 0.0057438 prot_P23786 [extracellular] -> CoA [mitochondria] + (9Z,12Z,15Z,18Z)-tetracosatetraenoylcarnitine [mitochondria] | several | - | CPT2 | -
TETTET6CRNt_REV: Transport into the Mitochondria (Carnitine) (reversible) | (9Z,12Z,15Z,18Z)-tetracosatetraenoylcarnitine [mitochondria] -> (9Z,12Z,15Z,18Z)-tetracosatetraenoylcarnitine [cytosol] | several | - | SLC25A20 | -
TETTET6CRNt: Transport into the Mitochondria (Carnitine) | (9Z,12Z,15Z,18Z)-tetracosatetraenoylcarnitine [cytosol] -> (9Z,12Z,15Z,18Z)-tetracosatetraenoylcarnitine [mitochondria] | several | - | SLC25A20 | -
TETTET6CPT2No1: Carnitine Transferase (No1) | CoA [mitochondria] + (9Z,12Z,15Z,18Z)-tetracosatetraenoylcarnitine [mitochondria] + 0.0057438 prot_P23786 [extracellular] -> L-carnitine [mitochondria] + (9Z,12Z,15Z,18Z)-tetracosatetraenoyl-CoA [mitochondria] | several | - | CPT2 | -
OCD11CRNCPT2_REVNo1: Transport of 11-Octadecenoyl Carnitine into the Mitochondrial Matrix (reversible) (No1) | L-carnitine [mitochondria] + 11-Octadecenoyl Coenzyme A [mitochondria] + 0.0057438 prot_P23786 [extracellular] -> CoA [mitochondria] + 11-Octadecenoyl Carnitine [mitochondria] | several | - | CPT2 | -
arm_FAOXC183803m: Beta Oxidation of Fatty Acid (arm) | 5 CoA + 2 FAD + 5 H2O + linolenoyl-CoA + 5 NAD+ -> pmet_FAOXC183803m | mitochondria | - | ACADM or ACADS | -
FAOXC183803mNo1: Beta Oxidation of Fatty Acid (No1) | 1.4468e-05 prot_P11310 [extracellular] + pmet_FAOXC183803m [mitochondria] -> 5 acetyl-CoA [mitochondria] + 2 FADH2 [mitochondria] + 5 H+ [mitochondria] + 5 NADH [mitochondria] + octanoyl-CoA [mitochondria] | several | - | ACADM | -
FAOXC183803mNo2: Beta Oxidation of Fatty Acid (No2) | 6.825e-06 prot_P16219 [extracellular] + pmet_FAOXC183803m [mitochondria] -> 5 acetyl-CoA [mitochondria] + 2 FADH2 [mitochondria] + 5 H+ [mitochondria] + 5 NADH [mitochondria] + octanoyl-CoA [mitochondria] | several | - | ACADS | -
FAOXC183C163mNo1: Fatty Acid Beta Oxidation (C18:3->C16:3), Mitochondrial (No1) | CoA [mitochondria] + FAD [mitochondria] + H2O [mitochondria] + linolenoyl-CoA [mitochondria] + NAD+ [mitochondria] + 6.825e-06 prot_P49748 [extracellular] + 6.825e-06 prot_P40939 [extracellular] + 6.825e-06 prot_P55084 [extracellular] -> acetyl-CoA [mitochondria] + FADH2 [mitochondria] + H+ [mitochondria] + NADH [mitochondria] + 7,10,13-Hexadecatrienoyl Coenzyme A [mitochondria] | several | - | ACADVL and HADHA and HADHB | -
FAOXC163C143mNo1: Fatty Acid Beta Oxidation (C16:3->C14:3), Mitochondrial (No1) | CoA [mitochondria] + FAD [mitochondria] + H2O [mitochondria] + NAD+ [mitochondria] + 7,10,13-Hexadecatrienoyl Coenzyme A [mitochondria] + 6.825e-06 prot_P49748 [extracellular] + 6.825e-06 prot_P40939 [extracellular] + 6.825e-06 prot_P55084 [extracellular] -> acetyl-CoA [mitochondria] + FADH2 [mitochondria] + H+ [mitochondria] + NADH [mitochondria] + 5,8,11-Tetradecatrienoyl Coenzyme A [mitochondria] | several | - | ACADVL and HADHA and HADHB | -
FAOXC143C123mNo1: Fatty Acid Beta Oxidation (C14:3->C12:3), Mitochondrial (No1) | CoA [mitochondria] + FAD [mitochondria] + H2O [mitochondria] + NAD+ [mitochondria] + 5,8,11-Tetradecatrienoyl Coenzyme A [mitochondria] + 6.825e-06 prot_P49748 [extracellular] + 6.825e-06 prot_P40939 [extracellular] + 6.825e-06 prot_P55084 [extracellular] -> acetyl-CoA [mitochondria] + FADH2 [mitochondria] + H+ [mitochondria] + NADH [mitochondria] + 3,6,9-Dodecatrienoyl Coenzyme A [mitochondria] | several | - | ACADVL and HADHA and HADHB | -
FAOXC123mNo1: Isomerization (C12:3), Mitochondrial (No1) | 3,6,9-Dodecatrienoyl Coenzyme A [mitochondria] + 1.0175e-05 prot_P42126 [extracellular] -> 2,6,9-Dodecatrienoyl Coenzyme A [mitochondria] | several | - | ECI1 | -
FAOXC123C102mNo1: Fatty Acid Beta Oxidation (C12:3->C10:2), Mitochondrial (No1) | CoA [mitochondria] + H2O [mitochondria] + NAD+ [mitochondria] + 2,6,9-Dodecatrienoyl Coenzyme A [mitochondria] + 1.5288e-07 prot_P30084 [extracellular] + 1.5288e-07 prot_Q16836 [extracellular] + 1.5288e-07 prot_P42765 [extracellular] -> acetyl-CoA [mitochondria] + H+ [mitochondria] + NADH [mitochondria] + 4,7-Decadienoyl Coenzyme A [mitochondria] | several | - | ECHS1 and HADH and ACAA2 | -
FAOXC102C103mNo1: Fatty Acid Beta Oxidation (C10:2->C10:3), Mitochondrial (No1) | FAD [mitochondria] + 4,7-Decadienoyl Coenzyme A [mitochondria] + 1.4468e-05 prot_P11310 [extracellular] -> FADH2 [mitochondria] + 2,4,7-Decatrienoyl Coenzyme A [mitochondria] | several | - | ACADM | -
FAOXC103C102mNo1: Fatty Acid Beta Oxidation (C10:3->C10:2), Mitochondrial (No1) | H+ [mitochondria] + NADPH [mitochondria] + 2,4,7-Decatrienoyl Coenzyme A [mitochondria] + 2.924e-05 prot_Q16698 [extracellular] -> NADP+ [mitochondria] + 3,7-Decadienoyl Coenzyme A [mitochondria] | several | - | DECR1 | -
FAOXC102mNo1: Isomerization (C10:2), Mitochondrial (No1) | 3,7-Decadienoyl Coenzyme A [mitochondria] + 1.0175e-05 prot_P42126 [extracellular] -> 2,7-Decadienoyl Coenzyme A [mitochondria] | several | - | ECI1 | -
FAOXC102C81mNo1: Fatty Acid Beta Oxidation (C10:2->C8:1), Mitochondrial (No1) | CoA [mitochondria] + H2O [mitochondria] + NAD+ [mitochondria] + 2,7-Decadienoyl Coenzyme A [mitochondria] + 1.5288e-07 prot_P30084 [extracellular] + 1.5288e-07 prot_Q16836 [extracellular] + 1.5288e-07 prot_P42765 [extracellular] -> acetyl-CoA [mitochondria] + H+ [mitochondria] + NADH [mitochondria] + 5-Octenoyl Coenzyme A [mitochondria] | several | - | ECHS1 and HADH and ACAA2 | -
FAOXC81C61mNo1: Fatty Acid Beta Oxidation (C8:1->C6:1), Mitochondrial (No1) | CoA [mitochondria] + FAD [mitochondria] + H2O [mitochondria] + NAD+ [mitochondria] + 5-Octenoyl Coenzyme A [mitochondria] + 1.5288e-07 prot_P11310 [extracellular] + 1.5288e-07 prot_P30084 [extracellular] + 1.5288e-07 prot_Q16836 [extracellular] + 1.5288e-07 prot_P42765 [extracellular] -> acetyl-CoA [mitochondria] + FADH2 [mitochondria] + H+ [mitochondria] + NADH [mitochondria] + 3-Hexenoyl Coenzyme A [mitochondria] | several | - | ACADM and ECHS1 and HADH and ACAA2 | -
FAOXC61mNo1: Isomerization (C6:1), Mitochondrial (No1) | 3-Hexenoyl Coenzyme A [mitochondria] + 1.0175e-05 prot_P42126 [extracellular] -> (2E)-hexenoyl-CoA [mitochondria] | several | - | ECI1 | -
arm_HEXDTRm: Hydrolysis of 7, 10, 13-Hexadecatrienoylcoa to 7, 10, 13-Hexadecatrienoic Acid (arm) | H2O + 7,10,13-Hexadecatrienoyl Coenzyme A -> pmet_HEXDTRm | mitochondria | - | ACOT7 or ACOT8 or ACOT13 or ACOT2 | -
HEXDTRmNo1: Hydrolysis of 7, 10, 13-Hexadecatrienoylcoa to 7, 10, 13-Hexadecatrienoic Acid (No1) | 8.4175e-07 prot_O00154 [extracellular] + pmet_HEXDTRm [mitochondria] -> CoA [mitochondria] + H+ [mitochondria] + (Z,Z,Z)-7,10,13-Hexadecatrienoic Acid [mitochondria] | several | - | ACOT7 | -
HEXDTRmNo2: Hydrolysis of 7, 10, 13-Hexadecatrienoylcoa to 7, 10, 13-Hexadecatrienoic Acid (No2) | 1.5964e-07 prot_O14734 [extracellular] + pmet_HEXDTRm [mitochondria] -> CoA [mitochondria] + H+ [mitochondria] + (Z,Z,Z)-7,10,13-Hexadecatrienoic Acid [mitochondria] | several | - | ACOT8 | -
HEXDTRmNo3: Hydrolysis of 7, 10, 13-Hexadecatrienoylcoa to 7, 10, 13-Hexadecatrienoic Acid (No3) | 1.5964e-07 prot_Q9NPJ3 [extracellular] + pmet_HEXDTRm [mitochondria] -> CoA [mitochondria] + H+ [mitochondria] + (Z,Z,Z)-7,10,13-Hexadecatrienoic Acid [mitochondria] | several | - | ACOT13 | -
HEXDTRmNo4: Hydrolysis of 7, 10, 13-Hexadecatrienoylcoa to 7, 10, 13-Hexadecatrienoic Acid (No4) | 8.4175e-07 prot_P49753 [extracellular] + pmet_HEXDTRm [mitochondria] -> CoA [mitochondria] + H+ [mitochondria] + (Z,Z,Z)-7,10,13-Hexadecatrienoic Acid [mitochondria] | several | - | ACOT2 | -
arm_FAOXC1811603m: Beta Oxidation Fatty Acid (arm) | 5 CoA + 4 FAD + 5 H2O + 5 NAD+ + oleoyl-CoA -> pmet_FAOXC1811603m | mitochondria | - | ACADM or ACADS | -
FAOXC1811603mNo1: Beta Oxidation Fatty Acid (No1) | 1.4468e-05 prot_P11310 [extracellular] + pmet_FAOXC1811603m [mitochondria] -> 5 acetyl-CoA [mitochondria] + 4 FADH2 [mitochondria] + 5 H+ [mitochondria] + 5 NADH [mitochondria] + octanoyl-CoA [mitochondria] | several | - | ACADM | -
FAOXC1811603mNo2: Beta Oxidation Fatty Acid (No2) | 6.825e-06 prot_P16219 [extracellular] + pmet_FAOXC1811603m [mitochondria] -> 5 acetyl-CoA [mitochondria] + 4 FADH2 [mitochondria] + 5 H+ [mitochondria] + 5 NADH [mitochondria] + octanoyl-CoA [mitochondria] | several | - | ACADS | -
r0652_REVNo2: Trans-Tetradec-2-Enoyl Coenzyme A Reductase (reversible) (No2) | 0.0016244 prot_Q9BV79 [extracellular] + pmet_r0652_REV [mitochondria] -> myristoyl-CoA [mitochondria] + NADP+ [mitochondria] | several | - | MECR | -
r0652No2: Trans-Tetradec-2-Enoyl Coenzyme A Reductase (No2) | 2.9301e-06 prot_Q9BV79 [extracellular] + pmet_r0652 [mitochondria] -> (2E)-tetradecenoyl-CoA [mitochondria] + H+ [mitochondria] + NADPH [mitochondria] | several | - | MECR | -
FAOXC16C16OHmNo1: Fatty Acid Beta Oxidation (C16->C16Oh), Mitochondrial (No1) | FAD [mitochondria] + H2O [mitochondria] + palmitoyl-CoA [mitochondria] + 2.3837e-06 prot_P49748 [extracellular] + 2.3837e-06 prot_P40939 [extracellular] -> FADH2 [mitochondria] + 3-Hydroxyhexadecanoyl Coenzyme A [mitochondria] | several | - | ACADVL and HADHA | -
r0309_REVNo2: Trans-Hexadec-2-Enoyl Coenzyme A Reductase (reversible) (No2) | 0.0016244 prot_Q9BV79 [extracellular] + pmet_r0309_REV [mitochondria] -> NADP+ [mitochondria] + palmitoyl-CoA [mitochondria] | several | - | MECR | -
arm_FAOXC1811602m: Beta Oxidation Fatty Acid (arm) | 5 CoA + 4 FAD + 5 H2O + 5 NAD+ + 11-Octadecenoyl Coenzyme A -> pmet_FAOXC1811602m | mitochondria | - | ACADM or ACADS | -
FAOXC1811602mNo1: Beta Oxidation Fatty Acid (No1) | 1.4468e-05 prot_P11310 [extracellular] + pmet_FAOXC1811602m [mitochondria] -> 5 acetyl-CoA [mitochondria] + 4 FADH2 [mitochondria] + 5 H+ [mitochondria] + 5 NADH [mitochondria] + octanoyl-CoA [mitochondria] | several | - | ACADM | -
FAOXC1811602mNo2: Beta Oxidation Fatty Acid (No2) | 6.825e-06 prot_P16219 [extracellular] + pmet_FAOXC1811602m [mitochondria] -> 5 acetyl-CoA [mitochondria] + 4 FADH2 [mitochondria] + 5 H+ [mitochondria] + 5 NADH [mitochondria] + octanoyl-CoA [mitochondria] | several | - | ACADS | -
FAOXC181C161mNo1: Fatty Acid Beta Oxidation (C18:1->C16:1), Mitochondrial (No1) | CoA [mitochondria] + FAD [mitochondria] + H2O [mitochondria] + NAD+ [mitochondria] + 11-Octadecenoyl Coenzyme A [mitochondria] + 6.825e-06 prot_P49748 [extracellular] + 6.825e-06 prot_P40939 [extracellular] + 6.825e-06 prot_P55084 [extracellular] -> acetyl-CoA [mitochondria] + FADH2 [mitochondria] + H+ [mitochondria] + NADH [mitochondria] + palmitoleoyl-CoA [mitochondria] | several | - | ACADVL and HADHA and HADHB | -
arm_FAOXC16180m: Beta Oxidation Fatty Acid (arm) | 4 CoA + 3 FAD + 4 H2O + 4 NAD+ + palmitoleoyl-CoA -> pmet_FAOXC16180m | mitochondria | - | ACADM or ACADS | -
FAOXC16180mNo1: Beta Oxidation Fatty Acid (No1) | 1.4468e-05 prot_P11310 [extracellular] + pmet_FAOXC16180m [mitochondria] -> 4 acetyl-CoA [mitochondria] + 3 FADH2 [mitochondria] + 4 H+ [mitochondria] + 4 NADH [mitochondria] + octanoyl-CoA [mitochondria] | several | - | ACADM | -
FAOXC16180mNo2: Beta Oxidation Fatty Acid (No2) | 6.825e-06 prot_P16219 [extracellular] + pmet_FAOXC16180m [mitochondria] -> 4 acetyl-CoA [mitochondria] + 3 FADH2 [mitochondria] + 4 H+ [mitochondria] + 4 NADH [mitochondria] + octanoyl-CoA [mitochondria] | several | - | ACADS | -
FAOXC161C141mNo1: Fatty Acid Beta Oxidation (C16:1->C14:1), Mitochondrial (No1) | CoA [mitochondria] + FAD [mitochondria] + H2O [mitochondria] + NAD+ [mitochondria] + palmitoleoyl-CoA [mitochondria] + 6.825e-06 prot_P49748 [extracellular] + 6.825e-06 prot_P40939 [extracellular] + 6.825e-06 prot_P55084 [extracellular] -> acetyl-CoA [mitochondria] + FADH2 [mitochondria] + H+ [mitochondria] + NADH [mitochondria] + 7-Tetradecenoyl Coenzyme A [mitochondria] | several | - | ACADVL and HADHA and HADHB | -
FAOXC141C121mNo1: Fatty Acid Beta Oxidation (C14:1->C12:1), Mitochondrial (No1) | CoA [mitochondria] + FAD [mitochondria] + H2O [mitochondria] + NAD+ [mitochondria] + 7-Tetradecenoyl Coenzyme A [mitochondria] + 6.825e-06 prot_P49748 [extracellular] + 6.825e-06 prot_P40939 [extracellular] + 6.825e-06 prot_P55084 [extracellular] -> acetyl-CoA [mitochondria] + FADH2 [mitochondria] + H+ [mitochondria] + NADH [mitochondria] + 5-Dodecenoyl Coenzyme A [mitochondria] | several | - | ACADVL and HADHA and HADHB | -
FAOXC121C101mNo1: Fatty Acid Beta Oxidation (C12:1->C10:1), Mitochondrial (No1) | CoA [mitochondria] + FAD [mitochondria] + H2O [mitochondria] + NAD+ [mitochondria] + 5-Dodecenoyl Coenzyme A [mitochondria] + 1.5288e-07 prot_P11310 [extracellular] + 1.5288e-07 prot_P30084 [extracellular] + 1.5288e-07 prot_Q16836 [extracellular] + 1.5288e-07 prot_P42765 [extracellular] -> acetyl-CoA [mitochondria] + FADH2 [mitochondria] + H+ [mitochondria] + NADH [mitochondria] + trans-3-decenoyl-CoA [mitochondria] | several | - | ACADM and ECHS1 and HADH and ACAA2 | -
FAOXC141C141OHmNo1: Fatty Acid Beta Oxidation (C14:1->C14:1Oh), Mitochondrial (No1) | FAD [mitochondria] + H2O [mitochondria] + 7-Tetradecenoyl Coenzyme A [mitochondria] + 2.3837e-06 prot_P49748 [extracellular] + 2.3837e-06 prot_P40939 [extracellular] -> FADH2 [mitochondria] + 3-Hydroxy Tetradecenoyl-7 Coenzyme A [mitochondria] | several | - | ACADVL and HADHA | -
FAOXC161C161OHmNo1: Production of 3-Hydroxyhexadecenoylcoa (No1) | FAD [mitochondria] + H2O [mitochondria] + palmitoleoyl-CoA [mitochondria] + 2.3837e-06 prot_P49748 [extracellular] + 2.3837e-06 prot_P40939 [extracellular] -> FADH2 [mitochondria] + 3-Hydroxyhexadecenoyl Coenzyme A [mitochondria] | several | - | ACADVL and HADHA | -
OCD11COACPT1No2: Transport of 11-Octadecenoyl Carnitine into the Mitochondrial Matrix (No2) | 0.0057438 prot_Q8TCG5 [extracellular] + pmet_OCD11COACPT1 [cytosol] -> CoA [cytosol] + 11-Octadecenoyl Carnitine [cytosol] | several | - | CPT1C | -
OCD11COACPT1No3: Transport of 11-Octadecenoyl Carnitine into the Mitochondrial Matrix (No3) | 0.0057438 prot_Q92523 [extracellular] + pmet_OCD11COACPT1 [cytosol] -> CoA [cytosol] + 11-Octadecenoyl Carnitine [cytosol] | several | - | CPT1B | -
FAOXC5OHc_REVNo2: (3-Hydroxyisovalerylcoa->3-Hydroxyisovalerylcarnitine) (reversible) (No2) | 0.0057438 prot_Q8TCG5 [extracellular] + pmet_FAOXC5OHc_REV [cytosol] -> L-carnitine [cytosol] + 3-Hydroxyisovaleryl Coenzyme A [cytosol] | several | - | CPT1C | -
FAOXC5OHc_REVNo3: (3-Hydroxyisovalerylcoa->3-Hydroxyisovalerylcarnitine) (reversible) (No3) | 0.0057438 prot_Q92523 [extracellular] + pmet_FAOXC5OHc_REV [cytosol] -> L-carnitine [cytosol] + 3-Hydroxyisovaleryl Coenzyme A [cytosol] | several | - | CPT1B | -
FAOXC5OHcNo2: (3-Hydroxyisovalerylcoa->3-Hydroxyisovalerylcarnitine) (No2) | 0.0057438 prot_Q8TCG5 [extracellular] + pmet_FAOXC5OHc [cytosol] -> CoA [cytosol] + 3-Hydroxy-Isovaleryl Carnitine [cytosol] | several | - | CPT1C | -
FAOXC5OHcNo3: (3-Hydroxyisovalerylcoa->3-Hydroxyisovalerylcarnitine) (No3) | 0.0057438 prot_Q92523 [extracellular] + pmet_FAOXC5OHc [cytosol] -> CoA [cytosol] + 3-Hydroxy-Isovaleryl Carnitine [cytosol] | several | - | CPT1B | -
FAOXC5C5DCc_REVNo2: Production of Glutaryl Carnitine (reversible) (No2) | 0.0057438 prot_Q8TCG5 [extracellular] + pmet_FAOXC5C5DCc_REV [cytosol] -> H+ [cytosol] + L-carnitine [cytosol] + glutaryl-CoA [cytosol] | several | - | CPT1C | -
FAOXC5C5DCc_REVNo3: Production of Glutaryl Carnitine (reversible) (No3) | 0.0057438 prot_Q92523 [extracellular] + pmet_FAOXC5C5DCc_REV [cytosol] -> H+ [cytosol] + L-carnitine [cytosol] + glutaryl-CoA [cytosol] | several | - | CPT1B | -
FAOXC5C5DCcNo2: Production of Glutaryl Carnitine (No2) | 0.0057438 prot_Q8TCG5 [extracellular] + pmet_FAOXC5C5DCc [cytosol] -> CoA [cytosol] + Glutaryl Carnitine [cytosol] | several | - | CPT1C | -
FAOXC5C5DCcNo3: Production of Glutaryl Carnitine (No3) | 0.0057438 prot_Q92523 [extracellular] + pmet_FAOXC5C5DCc [cytosol] -> CoA [cytosol] + Glutaryl Carnitine [cytosol] | several | - | CPT1B | -
FAOXC4C4DCc_REVNo2: Succ->C4Dcc (reversible) (No2) | 0.0057438 prot_Q8TCG5 [extracellular] + pmet_FAOXC4C4DCc_REV [cytosol] -> L-carnitine [cytosol] + succinyl-CoA [cytosol] | several | - | CPT1C | -
FAOXC4C4DCc_REVNo3: Succ->C4Dcc (reversible) (No3) | 0.0057438 prot_Q92523 [extracellular] + pmet_FAOXC4C4DCc_REV [cytosol] -> L-carnitine [cytosol] + succinyl-CoA [cytosol] | several | - | CPT1B | -
FAOXC4C4DCcNo2: Succ->C4Dcc (No2) | 0.0057438 prot_Q8TCG5 [extracellular] + pmet_FAOXC4C4DCc [cytosol] -> CoA [cytosol] + Succinyl Carnitine [cytosol] | several | - | CPT1C | -
FAOXC4C4DCcNo3: Succ->C4Dcc (No3) | 0.0057438 prot_Q92523 [extracellular] + pmet_FAOXC4C4DCc [cytosol] -> CoA [cytosol] + Succinyl Carnitine [cytosol] | several | - | CPT1B | -
arm_RE3148C: RE3148C (arm) | (7Z,10Z,13Z,16Z)-docosatetraenoyl-CoA + malonyl-CoA -> pmet_RE3148C | cytosol | - | ELOVL5 or ELOVL6 | -
RE3148CNo1: RE3148C (No1) | 0.00010288 prot_Q9NYP7 [extracellular] + pmet_RE3148C [cytosol] -> 3-oxo-tetracosa-9,12,15,18,21-all-cis-pentaenoyl-CoA [cytosol] + CO2 [cytosol] + CoA [cytosol] + H+ [cytosol] | several | - | ELOVL5 | -
RE3148CNo2: RE3148C (No2) | 0.00010288 prot_Q9H5J4 [extracellular] + pmet_RE3148C [cytosol] -> 3-oxo-tetracosa-9,12,15,18,21-all-cis-pentaenoyl-CoA [cytosol] + CO2 [cytosol] + CoA [cytosol] + H+ [cytosol] | several | - | ELOVL6 | -
FAOXC3DC_REVNo2: Malonylcoa->Malonylcarnitine (reversible) (No2) | 0.0057438 prot_Q8TCG5 [extracellular] + pmet_FAOXC3DC_REV [cytosol] -> L-carnitine [cytosol] + malonyl-CoA [cytosol] | several | - | CPT1C | -
FAOXC3DC_REVNo3: Malonylcoa->Malonylcarnitine (reversible) (No3) | 0.0057438 prot_Q92523 [extracellular] + pmet_FAOXC3DC_REV [cytosol] -> L-carnitine [cytosol] + malonyl-CoA [cytosol] | several | - | CPT1B | -
FAOXC3DCNo2: Malonylcoa->Malonylcarnitine (No2) | 0.0057438 prot_Q8TCG5 [extracellular] + pmet_FAOXC3DC [cytosol] -> CoA [cytosol] + Malonyl Carnitine [cytosol] | several | - | CPT1C | -
FAOXC3DCNo3: Malonylcoa->Malonylcarnitine (No3) | 0.0057438 prot_Q92523 [extracellular] + pmet_FAOXC3DC [cytosol] -> CoA [cytosol] + Malonyl Carnitine [cytosol] | several | - | CPT1B | -
FAOXC12DCc_REVNo2: Formation of Dodecanedioyl Carnitine (reversible) (No2) | 0.0057438 prot_Q8TCG5 [extracellular] + pmet_FAOXC12DCc_REV [cytosol] -> L-carnitine [cytosol] + Dodecanedioyl Coenzyme A [cytosol] | several | - | CPT1C | -
FAOXC12DCc_REVNo3: Formation of Dodecanedioyl Carnitine (reversible) (No3) | 0.0057438 prot_Q92523 [extracellular] + pmet_FAOXC12DCc_REV [cytosol] -> L-carnitine [cytosol] + Dodecanedioyl Coenzyme A [cytosol] | several | - | CPT1B | -
FAOXC12DCcNo2: Formation of Dodecanedioyl Carnitine (No2) | 0.0057438 prot_Q8TCG5 [extracellular] + pmet_FAOXC12DCc [cytosol] -> CoA [cytosol] + Dodecanedioyl Carnitine [cytosol] | several | - | CPT1C | -
FAOXC12DCcNo3: Formation of Dodecanedioyl Carnitine (No3) | 0.0057438 prot_Q92523 [extracellular] + pmet_FAOXC12DCc [cytosol] -> CoA [cytosol] + Dodecanedioyl Carnitine [cytosol] | several | - | CPT1B | -
C6DCc_REVNo2: Production of Adipoylcarnitine (reversible) (No2) | 0.0057438 prot_Q8TCG5 [extracellular] + pmet_C6DCc_REV [cytosol] -> L-carnitine [cytosol] + Adipoyl Coenzyme A [cytosol] | several | - | CPT1C | -
C6DCc_REVNo3: Production of Adipoylcarnitine (reversible) (No3) | 0.0057438 prot_Q92523 [extracellular] + pmet_C6DCc_REV [cytosol] -> L-carnitine [cytosol] + Adipoyl Coenzyme A [cytosol] | several | - | CPT1B | -
C6DCcNo2: Production of Adipoylcarnitine (No2) | 0.0057438 prot_Q8TCG5 [extracellular] + pmet_C6DCc [cytosol] -> CoA [cytosol] + Adipoyl Carnitine [cytosol] | several | - | CPT1C | -
C6DCcNo3: Production of Adipoylcarnitine (No3) | 0.0057438 prot_Q92523 [extracellular] + pmet_C6DCc [cytosol] -> CoA [cytosol] + Adipoyl Carnitine [cytosol] | several | - | CPT1B | -
C60CPT1_REVNo2: Production of Hexanoylcarnitine (reversible) (No2) | 0.0057438 prot_Q8TCG5 [extracellular] + pmet_C60CPT1_REV [cytosol] -> hexanoyl-CoA [cytosol] + L-carnitine [cytosol] | several | - | CPT1C | -
C60CPT1_REVNo3: Production of Hexanoylcarnitine (reversible) (No3) | 0.0057438 prot_Q92523 [extracellular] + pmet_C60CPT1_REV [cytosol] -> hexanoyl-CoA [cytosol] + L-carnitine [cytosol] | several | - | CPT1B | -
C60CPT1No2: Production of Hexanoylcarnitine (No2) | 0.0057438 prot_Q8TCG5 [extracellular] + pmet_C60CPT1 [cytosol] -> CoA [cytosol] + Hexanoyl Carnitine [cytosol] | several | - | CPT1C | -
C60CPT1No3: Production of Hexanoylcarnitine (No3) | 0.0057438 prot_Q92523 [extracellular] + pmet_C60CPT1 [cytosol] -> CoA [cytosol] + Hexanoyl Carnitine [cytosol] | several | - | CPT1B | -
2MB2COAc_REV: Transport of 2-Methylcrotonoyl Coenzyme A into Cytosol (reversible) | tiglyl-CoA [cytosol] -> tiglyl-CoA [mitochondria] | several | - | DBI | -
2MB2COAc: Transport of 2-Methylcrotonoyl Coenzyme A into Cytosol | tiglyl-CoA [mitochondria] -> tiglyl-CoA [cytosol] | several | - | DBI | -
C51CPT1_REVNo2: Production of Tiglylcarnitine (reversible) (No2) | 0.0057438 prot_Q8TCG5 [extracellular] + pmet_C51CPT1_REV [cytosol] -> L-carnitine [cytosol] + tiglyl-CoA [cytosol] | several | - | CPT1C | -
C51CPT1_REVNo3: Production of Tiglylcarnitine (reversible) (No3) | 0.0057438 prot_Q92523 [extracellular] + pmet_C51CPT1_REV [cytosol] -> L-carnitine [cytosol] + tiglyl-CoA [cytosol] | several | - | CPT1B | -
C51CPT1No2: Production of Tiglylcarnitine (No2) | 0.0057438 prot_Q8TCG5 [extracellular] + pmet_C51CPT1 [cytosol] -> CoA [cytosol] + Tiglyl Carnitine [cytosol] | several | - | CPT1C | -
C51CPT1No3: Production of Tiglylcarnitine (No3) | 0.0057438 prot_Q92523 [extracellular] + pmet_C51CPT1 [cytosol] -> CoA [cytosol] + Tiglyl Carnitine [cytosol] | several | - | CPT1B | -
C4OHc_REVNo2: Production of 3-Hydroxybytyryl Carnitinec (reversible) (No2) | 0.0057438 prot_Q8TCG5 [extracellular] + pmet_C4OHc_REV [cytosol] -> L-carnitine [cytosol] + (R)-3-hydroxybutanoyl-CoA [cytosol] | several | - | CPT1C | -
C4OHc_REVNo3: Production of 3-Hydroxybytyryl Carnitinec (reversible) (No3) | 0.0057438 prot_Q92523 [extracellular] + pmet_C4OHc_REV [cytosol] -> L-carnitine [cytosol] + (R)-3-hydroxybutanoyl-CoA [cytosol] | several | - | CPT1B | -
C4OHcNo2: Production of 3-Hydroxybytyryl Carnitinec (No2) | 0.0057438 prot_Q8TCG5 [extracellular] + pmet_C4OHc [cytosol] -> CoA [cytosol] + 3-Hydroxy Butyryl Carnitine [cytosol] | several | - | CPT1C | -
C4OHcNo3: Production of 3-Hydroxybytyryl Carnitinec (No3) | 0.0057438 prot_Q92523 [extracellular] + pmet_C4OHc [cytosol] -> CoA [cytosol] + 3-Hydroxy Butyryl Carnitine [cytosol] | several | - | CPT1B | -
C18OHc_REVNo2: Production of 3-Hydroxyoctadecanoylcarnitine (reversible) (No2) | 0.0057438 prot_Q8TCG5 [extracellular] + pmet_C18OHc_REV [cytosol] -> L-carnitine [cytosol] + (S)-3-Hydroxyoctadecanoyl Coenzyme A [cytosol] | several | - | CPT1C | -
C18OHc_REVNo3: Production of 3-Hydroxyoctadecanoylcarnitine (reversible) (No3) | 0.0057438 prot_Q92523 [extracellular] + pmet_C18OHc_REV [cytosol] -> L-carnitine [cytosol] + (S)-3-Hydroxyoctadecanoyl Coenzyme A [cytosol] | several | - | CPT1B | -
C18OHcNo2: Production of 3-Hydroxyoctadecanoylcarnitine (No2) | 0.0057438 prot_Q8TCG5 [extracellular] + pmet_C18OHc [cytosol] -> CoA [cytosol] + 3-Hydroxyoctadecanoyl Carnitine [cytosol] | several | - | CPT1C | -